One subsystem of blankName (saracardoso/Metabolic_Models), a genome-scale metabolic model of Homo sapiens: 112 reactions and 8 genes.

- CoA + O-butanoylcarnitine <-> butyryl-CoA + L-carnitine in the mitochondria. MAR00161 (EC 2.3.1.7), encoded by CRAT or CPT2. PMID 12133002, 4475632, 5810070.
- L-carnitine [mitochondria] + L-octanoylcarnitine [cytosol] -> L-carnitine [cytosol] + L-octanoylcarnitine [mitochondria]. MAR00162, encoded by SLC25A20. PMID 14598172, 18406340, 6361812, 8132483, 1735445, 1988962, 2351134, 2355017, 7892212. Closed in the default model.
- L-carnitine [cytosol] + O-butanoylcarnitine [mitochondria] -> L-carnitine [mitochondria] + O-butanoylcarnitine [cytosol]. MAR00160, encoded by SLC25A20. PMID 14598172, 18406340, 6361812, 8132483, 1735445, 1988962, 2351134, 2355017, 7892212. Closed in the default model.
- L-carnitine [mitochondria] + O-acetylcarnitine [cytosol] -> L-carnitine [cytosol] + O-acetylcarnitine [mitochondria]. MAR02592, encoded by SLC25A20 or SLC25A29. PMID 14598172, 18406340, 6361812, 8132483, 1735445, 1988962, 2351134, 2355017, 7892212. Closed in the default model.
- L-carnitine [cytosol] + O-propanoylcarnitine [mitochondria] -> L-carnitine [mitochondria] + O-propanoylcarnitine [cytosol]. MAR02596, encoded by SLC25A20 or SLC25A29. PMID 14598172, 18406340, 6361812, 8132483, 1735445, 1988962, 2351134, 2355017, 7892212. Closed in the default model.
- CoA + O-acetylcarnitine <-> acetyl-CoA + L-carnitine in the mitochondria. MAR02593 (EC 2.3.1.7), encoded by CRAT or CPT2. PMID 14598172, 2351134, 6361812, 8132483.
- CoA + O-propanoylcarnitine <-> L-carnitine + propanoyl-CoA in the mitochondria. MAR02598 (EC 2.3.1.7), encoded by CRAT or CPT2. PMID 12133002, 4475632, 5810070.
- L-carnitine [mitochondria] + malonyl-carnitin [cytosol] -> L-carnitine [cytosol] + malonyl-carnitin [mitochondria]. MAR02600, encoded by SLC22A9 or SLC22A1 or SLC25A20 or SLC25A29 or SLC22A4. PMID 14598172, 18406340, 6361812, 8132483, 1735445, 1988962, 2351134, 2355017, 7892212.
- dodecanoylcarnitine [mitochondria] + L-carnitine [cytosol] <-> dodecanoylcarnitine [cytosol] + L-carnitine [mitochondria]. MAR02603, encoded by SLC22A9 or SLC22A1 or SLC25A20 or SLC25A29 or SLC22A4.
- CoA + malonyl-carnitin <-> L-carnitine + malonyl-CoA in the mitochondria. MAR02601 (EC 2.3.1.7), encoded by CRAT or CPT2. PMID 1735445, 1988962, 2355017, 6361812, 7892212.
- CoA + dodecanoylcarnitine <-> lauroyl-CoA + L-carnitine in the mitochondria. MAR02604 (EC 2.3.1.7), encoded by CRAT or CPT2.
- L-carnitine [cytosol] + tridecanoylcarnitine [mitochondria] <-> L-carnitine [mitochondria] + tridecanoylcarnitine [cytosol]. MAR02606, encoded by SLC22A9 or SLC22A1 or SLC25A20 or SLC25A29 or SLC22A4.
- CoA + tridecanoylcarnitine <-> L-carnitine + tridecanoyl-CoA in the mitochondria. MAR02607 (EC 2.3.1.7), encoded by CRAT or CPT2.
- L-carnitine [cytosol] + tetradecanoylcarnitine [mitochondria] <-> L-carnitine [mitochondria] + tetradecanoylcarnitine [cytosol]. MAR02609, encoded by SLC22A9 or SLC22A1 or SLC25A20 or SLC25A29 or SLC22A4.
- CoA + tetradecanoylcarnitine <-> L-carnitine + myristoyl-CoA in the mitochondria. MAR02610 (EC 2.3.1.7), encoded by CRAT or CPT2.
- L-carnitine [cytosol] + tetradecenoylcarnitine(5) [mitochondria] <-> L-carnitine [mitochondria] + tetradecenoylcarnitine(5) [cytosol]. MAR02612, encoded by SLC22A9 or SLC22A1 or SLC25A20 or SLC25A29 or SLC22A4.
- (9E)-tetradecenoyl-CoA + L-carnitine <-> CoA + tetradecenoylcarnitine(5) in the mitochondria. MAR02613 (EC 2.3.1.7), encoded by CRAT or CPT2.
- L-carnitine [cytosol] + tetradecenoylcarnitine(7) [mitochondria] <-> L-carnitine [mitochondria] + tetradecenoylcarnitine(7) [cytosol]. MAR02616, encoded by SLC22A9 or SLC22A1 or SLC25A20 or SLC25A29 or SLC22A4.
- (7Z)-tetradecenoyl-CoA + L-carnitine <-> CoA + tetradecenoylcarnitine(7) in the mitochondria. MAR02618 (EC 2.3.1.7), encoded by CRAT or CPT2.
- L-carnitine [cytosol] + tetradecenoylcarnitine(9) [mitochondria] <-> L-carnitine [mitochondria] + tetradecenoylcarnitine(9) [cytosol]. MAR02621, encoded by SLC22A9 or SLC22A1 or SLC25A20 or SLC25A29 or SLC22A4.
- 5-tetradecenoyl-CoA + L-carnitine <-> CoA + tetradecenoylcarnitine(9) in the mitochondria. MAR02622 (EC 2.3.1.7), encoded by CRAT or CPT2.
- CoA + pentadecanoylcarnitine <-> L-carnitine + pentadecanoyl-CoA in the mitochondria. MAR02625 (EC 2.3.1.7), encoded by CRAT or CPT2.
- CoA + L-palmitoylcarnitine <-> L-carnitine + palmitoyl-CoA in the mitochondria. MAR02630 (EC 2.3.1.7), encoded by CRAT or CPT2. PMID 1735445, 1988962, 2355017, 6361812, 7892212, 7711730.
- hexadecenoylcarnitine(9) [mitochondria] + L-carnitine [cytosol] <-> hexadecenoylcarnitine(9) [cytosol] + L-carnitine [mitochondria]. MAR02634, encoded by SLC22A9 or SLC22A1 or SLC25A20 or SLC25A29 or SLC22A4.
- 7-hexadecenoyl-CoA + L-carnitine <-> CoA + hexadecenoylcarnitine(9) in the mitochondria. MAR02635 (EC 2.3.1.7), encoded by CRAT or CPT2.
- CoA + palmitoleoyl-carnitine <-> L-carnitine + palmitoleoyl-CoA in the mitochondria. MAR02640 (EC 2.3.1.7), encoded by CRAT or CPT2. PMID 1735445, 1988962, 2355017, 6361812, 7892212.
- CoA + heptadecanoylcarnitine <-> heptadecanoyl-CoA + L-carnitine in the mitochondria. MAR02646 (EC 2.3.1.7), encoded by CRAT or CPT2.
- heptadecenoylcarnitine(7) [mitochondria] + L-carnitine [cytosol] <-> heptadecenoylcarnitine(7) [cytosol] + L-carnitine [mitochondria]. MAR02649, encoded by SLC22A9 or SLC22A1 or SLC25A20 or SLC25A29 or SLC22A4.
- (10Z)-heptadecenoyl-CoA + L-carnitine <-> CoA + heptadecenoylcarnitine(7) in the mitochondria. MAR02650 (EC 2.3.1.7), encoded by CRAT or CPT2.
- heptadecenoylcarnitine(8) [mitochondria] + L-carnitine [cytosol] <-> heptadecenoylcarnitine(8) [cytosol] + L-carnitine [mitochondria]. MAR02652, encoded by SLC22A9 or SLC22A1 or SLC25A20 or SLC25A29 or SLC22A4.
- 9-heptadecenoyl-CoA + L-carnitine <-> CoA + heptadecenoylcarnitine(8) in the mitochondria. MAR02653 (EC 2.3.1.7), encoded by CRAT or CPT2.
- CoA + stearoylcarnitine <-> L-carnitine + stearoyl-CoA in the mitochondria. MAR02656 (EC 2.3.1.7), encoded by CRAT or CPT2.
- (13Z)-octadecenoyl-CoA + L-carnitine <-> CoA + octadecenoylcarnitine(5) in the mitochondria. MAR02659 (EC 2.3.1.7), encoded by CRAT or CPT2.
- L-carnitine [cytosol] + octadecenoylcarnitine(5) [mitochondria] -> L-carnitine [mitochondria] + octadecenoylcarnitine(5) [cytosol]. MAR02658, encoded by SLC22A9 or SLC22A1 or SLC25A20 or SLC25A29 or SLC22A4. Closed in the default model.
- L-carnitine [cytosol] + octadecenoylcarnitine(7) [mitochondria] <-> L-carnitine [mitochondria] + octadecenoylcarnitine(7) [cytosol]. MAR02661, encoded by SLC22A9 or SLC22A1 or SLC25A20 or SLC25A29 or SLC22A4.
- CoA + octadecenoylcarnitine(7) <-> cis-vaccenoyl-CoA + L-carnitine in the mitochondria. MAR02662 (EC 2.3.1.7), encoded by CRAT or CPT2.
- L-carnitine [cytosol] + L-oleoylcarnitine [mitochondria] <-> L-carnitine [mitochondria] + L-oleoylcarnitine [cytosol]. MAR02664, encoded by SLC22A9 or SLC22A1 or SLC25A20 or SLC25A29 or SLC22A4. PMID 14598172, 18406340, 6361812, 8132483, 1735445, 1988962, 2351134, 2355017, 7892212.
- CoA + L-oleoylcarnitine <-> L-carnitine + oleoyl-CoA in the mitochondria. MAR02665 (EC 2.3.1.7), encoded by CRAT or CPT2. PMID 1735445, 1988962, 2355017, 6361812, 7892212.
- (9E)-octadecenoylcarnitine [cytosol] + L-carnitine [mitochondria] -> (9E)-octadecenoylcarnitine [mitochondria] + L-carnitine [cytosol]. MAR02667, encoded by SLC22A9 or SLC22A1 or SLC25A20 or SLC25A29 or SLC22A4. Closed in the default model.
- (9E)-octadecenoyl-CoA + L-carnitine <-> (9E)-octadecenoylcarnitine + CoA in the mitochondria. MAR02668 (EC 2.3.1.7), encoded by CRAT or CPT2.
- L-carnitine [cytosol] + pentadecanoylcarnitine [mitochondria] -> L-carnitine [mitochondria] + pentadecanoylcarnitine [cytosol]. MAR02624, encoded by SLC22A9 or SLC22A1 or SLC25A20 or SLC25A29 or SLC22A4. Closed in the default model.
- L-carnitine [cytosol] + octadecenoylcarnitine(11) [mitochondria] <-> L-carnitine [mitochondria] + octadecenoylcarnitine(11) [cytosol]. MAR02670, encoded by SLC22A9 or SLC22A1 or SLC25A20 or SLC25A29 or SLC22A4.
- (7Z)-octadecenoyl-CoA + L-carnitine <-> CoA + octadecenoylcarnitine(11) in the mitochondria. MAR02671 (EC 2.3.1.7), encoded by CRAT or CPT2.
- (6Z,9Z)-octadecadienoylcarnitine [cytosol] + L-carnitine [mitochondria] -> (6Z,9Z)-octadecadienoylcarnitine [mitochondria] + L-carnitine [cytosol]. MAR02673, encoded by SLC22A9 or SLC22A1 or SLC25A20 or SLC25A29 or SLC22A4. Closed in the default model.
- (6Z,9Z)-octadecadienoyl-CoA + L-carnitine <-> (6Z,9Z)-octadecadienoylcarnitine + CoA in the mitochondria. MAR02674 (EC 2.3.1.7), encoded by CRAT or CPT2.
- L-carnitine [cytosol] + L-palmitoylcarnitine [mitochondria] -> L-carnitine [mitochondria] + L-palmitoylcarnitine [cytosol]. MAR02629, encoded by SLC22A9 or SLC22A1 or SLC25A20 or SLC25A29 or SLC22A4. PMID 14598172, 18406340, 6361812, 8132483, 1735445, 1988962, 2351134, 2355017, 7892212, 9399886. Closed in the default model.
- L-carnitine [cytosol] + nonadecanoylcarnitine [mitochondria] <-> L-carnitine [mitochondria] + nonadecanoylcarnitine [cytosol]. MAR02676, encoded by SLC22A9 or SLC22A1 or SLC25A20 or SLC25A29 or SLC22A4.
- CoA + nonadecanoylcarnitine <-> L-carnitine + nonadecanoyl-CoA in the mitochondria. MAR02677 (EC 2.3.1.7), encoded by CRAT or CPT2.
- CoA + eicosanoylcarnitine <-> eicosanoyl-CoA + L-carnitine in the mitochondria. MAR02680 (EC 2.3.1.7), encoded by CRAT or CPT2.
- eicosenoylcarnitine(7) [mitochondria] + L-carnitine [cytosol] <-> eicosenoylcarnitine(7) [cytosol] + L-carnitine [mitochondria]. MAR02682, encoded by SLC22A9 or SLC22A1 or SLC25A20 or SLC25A29 or SLC22A4.
- (13Z)-eicosenoyl-CoA + L-carnitine <-> CoA + eicosenoylcarnitine(7) in the mitochondria. MAR02683 (EC 2.3.1.7), encoded by CRAT or CPT2.
- eicosenoylcarnitine(9) [mitochondria] + L-carnitine [cytosol] <-> eicosenoylcarnitine(9) [cytosol] + L-carnitine [mitochondria]. MAR02685, encoded by SLC22A9 or SLC22A1 or SLC25A20 or SLC25A29 or SLC22A4.
- (11Z)-eicosenoyl-CoA + L-carnitine <-> CoA + eicosenoylcarnitine(9) in the mitochondria. MAR02686 (EC 2.3.1.7), encoded by CRAT or CPT2.
- eicosenoylcarnitine(11) [mitochondria] + L-carnitine [cytosol] <-> eicosenoylcarnitine(11) [cytosol] + L-carnitine [mitochondria]. MAR02688, encoded by SLC22A9 or SLC22A1 or SLC25A20 or SLC25A29 or SLC22A4.
- 9-eicosenoyl-CoA + L-carnitine <-> CoA + eicosenoylcarnitine(11) in the mitochondria. MAR02689 (EC 2.3.1.7), encoded by CRAT or CPT2.
- (8Z,11Z)-eicosadienoylcarnitine [cytosol] + L-carnitine [mitochondria] <-> (8Z,11Z)-eicosadienoylcarnitine [mitochondria] + L-carnitine [cytosol]. MAR02691, encoded by SLC22A9 or SLC22A1 or SLC25A20 or SLC25A29 or SLC22A4.
- (8Z,11Z)-eicosadienoyl-CoA + L-carnitine <-> (8Z,11Z)-eicosadienoylcarnitine + CoA in the mitochondria. MAR02692 (EC 2.3.1.7), encoded by CRAT or CPT2.
- L-carnitine [cytosol] + palmitoleoyl-carnitine [mitochondria] -> L-carnitine [mitochondria] + palmitoleoyl-carnitine [cytosol]. MAR02638, encoded by SLC22A9 or SLC22A1 or SLC25A20 or SLC25A29 or SLC22A4. PMID 14598172, 18406340, 6361812, 8132483, 1735445, 1988962, 2351134, 2355017, 7892212. Closed in the default model.
- (5Z,8Z,11Z)-eicosatrienoylcarnitine [cytosol] + L-carnitine [mitochondria] <-> (5Z,8Z,11Z)-eicosatrienoylcarnitine [mitochondria] + L-carnitine [cytosol]. MAR02695, encoded by SLC22A9 or SLC22A1 or SLC25A20 or SLC25A29 or SLC22A4.
- (5Z,8Z,11Z)-eicosatrienoyl-CoA + L-carnitine <-> (5Z,8Z,11Z)-eicosatrienoylcarnitine + CoA in the mitochondria. MAR02697 (EC 2.3.1.7), encoded by CRAT or CPT2.
- heptadecanoylcarnitine [mitochondria] + L-carnitine [cytosol] -> heptadecanoylcarnitine [cytosol] + L-carnitine [mitochondria]. MAR02644, encoded by SLC22A9 or SLC22A1 or SLC25A20 or SLC25A29 or SLC22A4. Closed in the default model.
- heneicosanoylcarnitine [mitochondria] + L-carnitine [cytosol] <-> heneicosanoylcarnitine [cytosol] + L-carnitine [mitochondria]. MAR02700, encoded by SLC22A9 or SLC22A1 or SLC25A20 or SLC25A29 or SLC22A4.
- CoA + heneicosanoylcarnitine <-> heneicosanoyl-CoA + L-carnitine in the mitochondria. MAR02701 (EC 2.3.1.7), encoded by CRAT or CPT2.
- docosanoylcarnitine [mitochondria] + L-carnitine [cytosol] <-> docosanoylcarnitine [cytosol] + L-carnitine [mitochondria]. MAR02703, encoded by SLC22A9 or SLC22A1 or SLC25A20 or SLC25A29 or SLC22A4.
- CoA + docosanoylcarnitine <-> docosanoyl-CoA + L-carnitine in the mitochondria. MAR02704 (EC 2.3.1.7), encoded by CRAT or CPT2.
- docosenoylcarnitine [mitochondria] + L-carnitine [cytosol] <-> docosenoylcarnitine [cytosol] + L-carnitine [mitochondria]. MAR02706, encoded by SLC22A9 or SLC22A1 or SLC25A20 or SLC25A29 or SLC22A4.
- (13Z)-docosenoyl-CoA + L-carnitine <-> CoA + docosenoylcarnitine in the mitochondria. MAR02707 (EC 2.3.1.7), encoded by CRAT or CPT2.
- docosenoylcarnitine(11) [mitochondria] + L-carnitine [cytosol] <-> docosenoylcarnitine(11) [cytosol] + L-carnitine [mitochondria]. MAR02709, encoded by SLC22A9 or SLC22A1 or SLC25A20 or SLC25A29 or SLC22A4.
- (11Z)-docosenoyl-CoA + L-carnitine <-> CoA + docosenoylcarnitine(11) in the mitochondria. MAR02710 (EC 2.3.1.7), encoded by CRAT or CPT2.
- L-carnitine [cytosol] + octadecatrienoylcarnitine [mitochondria] <-> L-carnitine [mitochondria] + octadecatrienoylcarnitine [cytosol]. MAR02712, encoded by SLC22A9 or SLC22A1 or SLC25A20 or SLC25A29 or SLC22A4.
- CoA + octadecatrienoylcarnitine <-> L-carnitine + linolenoyl-CoA in the mitochondria. MAR02713 (EC 2.3.1.7), encoded by CRAT or CPT2.
- (6Z,9Z,12Z,15Z)-octadecatetraenoylcarnitine [cytosol] + L-carnitine [mitochondria] <-> (6Z,9Z,12Z,15Z)-octadecatetraenoylcarnitine [mitochondria] + L-carnitine [cytosol]. MAR02715, encoded by SLC22A9 or SLC22A1 or SLC25A20 or SLC25A29 or SLC22A4.
- (6Z,9Z,12Z,15Z)-octadecatetraenoyl-CoA + L-carnitine <-> (6Z,9Z,12Z,15Z)-octadecatetraenoylcarnitine + CoA in the mitochondria. MAR02716 (EC 2.3.1.7), encoded by CRAT or CPT2.
- L-carnitine [cytosol] + stearoylcarnitine [mitochondria] -> L-carnitine [mitochondria] + stearoylcarnitine [cytosol]. MAR02655, encoded by SLC22A9 or SLC22A1 or SLC25A20 or SLC25A29 or SLC22A4. Closed in the default model.
- (8Z,11Z,14Z,17Z)-eicosatetraenoylcarnitine [cytosol] + L-carnitine [mitochondria] -> (8Z,11Z,14Z,17Z)-eicosatetraenoylcarnitine [mitochondria] + L-carnitine [cytosol]. MAR02718, encoded by SLC22A9 or SLC22A1 or SLC25A20 or SLC25A29 or SLC22A4. Closed in the default model.
- (8Z,11Z,14Z,17Z)-eicosatetraenoyl-CoA + L-carnitine <-> (8Z,11Z,14Z,17Z)-eicosatetraenoylcarnitine + CoA in the mitochondria. MAR02719 (EC 2.3.1.7), encoded by CRAT or CPT2.
- eicosanoylcarnitine [mitochondria] + L-carnitine [cytosol] -> eicosanoylcarnitine [cytosol] + L-carnitine [mitochondria]. MAR02679, encoded by SLC22A9 or SLC22A1 or SLC25A20 or SLC25A29 or SLC22A4. Closed in the default model.
- (5Z,8Z,11Z,14Z,17Z)-eicosapentaenoylcarnitine [cytosol] + L-carnitine [mitochondria] <-> (5Z,8Z,11Z,14Z,17Z)-eicosapentaenoylcarnitine [mitochondria] + L-carnitine [cytosol]. MAR02722, encoded by SLC22A9 or SLC22A1 or SLC25A20 or SLC25A29 or SLC22A4.
- (5Z,8Z,11Z,14Z,17Z)-eicosapentaenoyl-CoA + L-carnitine <-> (5Z,8Z,11Z,14Z,17Z)-eicosapentaenoylcarnitine + CoA in the mitochondria. MAR02724 (EC 2.3.1.7), encoded by CRAT or CPT2.
- (7Z,10Z,13Z,16Z,19Z)-docosapentaenoylcarnitine [cytosol] + L-carnitine [mitochondria] <-> (7Z,10Z,13Z,16Z,19Z)-docosapentaenoylcarnitine [mitochondria] + L-carnitine [cytosol]. MAR02727, encoded by SLC22A9 or SLC22A1 or SLC25A20 or SLC25A29 or SLC22A4.
- (7Z,10Z,13Z,16Z,19Z)-docosapentaenoyl-CoA + L-carnitine <-> (7Z,10Z,13Z,16Z,19Z)-docosapentaenoylcarnitine + CoA in the mitochondria. MAR02729 (EC 2.3.1.7), encoded by CRAT or CPT2.
- docosahexaenoylcarnitine [mitochondria] + L-carnitine [cytosol] <-> docosahexaenoylcarnitine [cytosol] + L-carnitine [mitochondria]. MAR02731, encoded by SLC22A9 or SLC22A1 or SLC25A20 or SLC25A29 or SLC22A4.
- (4Z,7Z,10Z,13Z,16Z,19Z)-docosahexaenoyl-CoA + L-carnitine <-> CoA + docosahexaenoylcarnitine in the mitochondria. MAR02732 (EC 2.3.1.7), encoded by CRAT or CPT2.
- (11Z,14Z,17Z)-eicosatrienoylcarnitine [cytosol] + L-carnitine [mitochondria] <-> (11Z,14Z,17Z)-eicosatrienoylcarnitine [mitochondria] + L-carnitine [cytosol]. MAR02734, encoded by SLC22A9 or SLC22A1 or SLC25A20 or SLC25A29 or SLC22A4.
- (11Z,14Z,17Z)-eicosatrienoyl-CoA + L-carnitine <-> (11Z,14Z,17Z)-eicosatrienoylcarnitine + CoA in the mitochondria. MAR02735 (EC 2.3.1.7), encoded by CRAT or CPT2.
- 13,16,19-docosatrienoylcarnitine [cytosol] + L-carnitine [mitochondria] <-> 13,16,19-docosatrienoylcarnitine [mitochondria] + L-carnitine [cytosol]. MAR02737, encoded by SLC22A9 or SLC22A1 or SLC25A20 or SLC25A29 or SLC22A4.
- 13,16,19-docosatrienoyl-CoA + L-carnitine <-> 13,16,19-docosatrienoylcarnitine + CoA in the mitochondria. MAR02738 (EC 2.3.1.7), encoded by CRAT or CPT2.
- 10,13,16,19-docosatetraenoylcarnitine [cytosol] + L-carnitine [mitochondria] <-> 10,13,16,19-docosatetraenoylcarnitine [mitochondria] + L-carnitine [cytosol]. MAR02740, encoded by SLC22A9 or SLC22A1 or SLC25A20 or SLC25A29 or SLC22A4.
- 10,13,16,19-docosatetraenoyl-CoA + L-carnitine <-> 10,13,16,19-docosatetraenoylcarnitine + CoA in the mitochondria. MAR02741 (EC 2.3.1.7), encoded by CRAT or CPT2.
- L-carnitine [cytosol] + linoleic-carnitine [mitochondria] -> L-carnitine [mitochondria] + linoleic-carnitine [cytosol]. MAR02744, encoded by SLC22A9 or SLC22A1 or SLC25A20 or SLC25A29 or SLC22A4. Closed in the default model.
- CoA + gamma-linolenoylcarnitine <-> gamma-linolenoyl-CoA + L-carnitine in the mitochondria. MAR02750 (EC 2.3.1.7), encoded by CRAT or CPT2.
- eicosatrienoylcarnitine [mitochondria] + L-carnitine [cytosol] <-> eicosatrienoylcarnitine [cytosol] + L-carnitine [mitochondria]. MAR02753, encoded by SLC22A9 or SLC22A1 or SLC25A20 or SLC25A29 or SLC22A4.
- CoA + eicosatrienoylcarnitine <-> dihomo-gamma-linolenoyl-CoA + L-carnitine in the mitochondria. MAR02754 (EC 2.3.1.7), encoded by CRAT or CPT2.
- arachidonyl-carnitine + CoA <-> arachidonyl-CoA + L-carnitine in the mitochondria. MAR02758 (EC 2.3.1.7), encoded by CRAT or CPT2.
- L-carnitine [cytosol] + ocosatetraenoylcarnitine [mitochondria] <-> L-carnitine [mitochondria] + ocosatetraenoylcarnitine [cytosol]. MAR02760, encoded by SLC22A9 or SLC22A1 or SLC25A20 or SLC25A29 or SLC22A4.
- (7Z,10Z,13Z,16Z)-docosatetraenoyl-CoA + L-carnitine <-> CoA + ocosatetraenoylcarnitine in the mitochondria. MAR02761 (EC 2.3.1.7), encoded by CRAT or CPT2.
- (4Z,7Z,10Z,13Z,16Z)-docosapentaenoylcarnitine [cytosol] + L-carnitine [mitochondria] -> (4Z,7Z,10Z,13Z,16Z)-docosapentaenoylcarnitine [mitochondria] + L-carnitine [cytosol]. MAR02764, encoded by SLC22A9 or SLC22A1 or SLC25A20 or SLC25A29 or SLC22A4. Closed in the default model.
- (4Z,7Z,10Z,13Z,16Z)-docosapentaenoyl-CoA + L-carnitine <-> (4Z,7Z,10Z,13Z,16Z)-docosapentaenoylcarnitine + CoA in the mitochondria. MAR02766 (EC 2.3.1.7), encoded by CRAT or CPT2.
- gamma-linolenoylcarnitine [mitochondria] + L-carnitine [cytosol] -> gamma-linolenoylcarnitine [cytosol] + L-carnitine [mitochondria]. MAR02748, encoded by SLC22A9 or SLC22A1 or SLC25A20 or SLC25A29 or SLC22A4. Closed in the default model.
- eicosadienoylcarnitine [mitochondria] + L-carnitine [cytosol] <-> eicosadienoylcarnitine [cytosol] + L-carnitine [mitochondria]. MAR02769, encoded by SLC22A9 or SLC22A1 or SLC25A20 or SLC25A29 or SLC22A4.
- (11Z,14Z)-eicosadienoyl-CoA + L-carnitine <-> CoA + eicosadienoylcarnitine in the mitochondria. MAR02770 (EC 2.3.1.7), encoded by CRAT or CPT2.
- (13Z,16Z)-docosadienoylcarnitine [cytosol] + L-carnitine [mitochondria] <-> (13Z,16Z)-docosadienoylcarnitine [mitochondria] + L-carnitine [cytosol]. MAR02772, encoded by SLC22A9 or SLC22A1 or SLC25A20 or SLC25A29 or SLC22A4.
- (13Z,16Z)-docosadienoyl-CoA + L-carnitine <-> (13Z,16Z)-docosadienoylcarnitine + CoA + H+ in the mitochondria. MAR02773 (EC 2.3.1.7), encoded by CRAT or CPT2.
- arachidonyl-carnitine [mitochondria] + L-carnitine [cytosol] -> arachidonyl-carnitine [cytosol] + L-carnitine [mitochondria]. MAR02757, encoded by SLC22A9 or SLC22A1 or SLC25A20 or SLC25A29 or SLC22A4. Closed in the default model.
- 10,13,16-docosatrienoylcarnitine [cytosol] + L-carnitine [mitochondria] <-> 10,13,16-docosatrienoylcarnitine [mitochondria] + L-carnitine [cytosol]. MAR02775, encoded by SLC22A9 or SLC22A1 or SLC25A20 or SLC25A29 or SLC22A4.
- 10,13,16-docosatrienoyl-CoA + L-carnitine <-> 10,13,16-docosatrienoylcarnitine + CoA in the mitochondria. MAR02776 (EC 2.3.1.7), encoded by CRAT or CPT2.
- 4(R),8-dimethyl-nonanoyl-CoA + L-carnitine <-> 4,8-dimethylnonanoylcarnitine + CoA in the mitochondria. MAR03519, no gene assigned.
- 4,8-dimethylnonanoylcarnitine [cytosol] + L-carnitine [mitochondria] -> 4,8-dimethylnonanoylcarnitine [mitochondria] + L-carnitine [cytosol]. MAR03520, no gene assigned. Closed in the default model.
- 2(S),6-dimethyl-heptanoyl-CoA + L-carnitine <-> 2,6-dimethylheptanoyl-carnitine + CoA in the mitochondria. MAR08417, no gene assigned.
- 2,6-dimethylheptanoyl-carnitine [cytosol] + L-carnitine [mitochondria] -> 2,6-dimethylheptanoyl-carnitine [mitochondria] + L-carnitine [cytosol]. MAR08418, no gene assigned. Closed in the default model.
- CoA + L-octanoylcarnitine -> L-carnitine + octanoyl-CoA in the mitochondria. MAR00163 (EC 2.3.1.137), encoded by CROT. PMID 1735445, 1988962, 2355017, 6361812, 7892212. Closed in the default model.
- CoA + linoleic-carnitine -> L-carnitine + linoleoyl-CoA in the mitochondria. MAR02745 (EC 2.3.1.7), encoded by CRAT or CPT2.

Subsystem: Carnitine shuttle (mitochondrial)